Path2Models BMID000000140589: Folate biosynthesis
Organism: Slackia heliotrinireducens (strain ATCC 29202 / DSM 20476 / NCTC 11029 / RHS 1)
18 reactions and 15 genes.
The model assigns no subsystems; reactions are grouped by the KEGG pathway of their KEGG reaction, so a group may be only a fragment of its pathway. Arrows are two-way because the pipeline did not curate directions.

1. 7,8-dihydropteroate:L-glutamate ligase (ADP-forming) (MNXR32670_i), EC 6.3.2.12, 6.3.2.17
   H(+) + dihydrofolate(2-) + ADP + phosphate <=> ATP + L-glutamate + 7,8-dihydropteroate  (intracellular)
   Genes: Shel_07720 or MetaCyc_GH2I_773_MONOMER

2. 2-amino-4-hydroxy-6-hydroxymethyl-7,8-dihydropteridine-diphosphate:4-aminobenzoate 2-amino-4-hydroxydihydropteridine-6-methenyltransferase (MNXR55231_i), EC 2.5.1.15
   2-Amino-4-hydroxy-6-hydroxymethyl-7,8-dihydropteridine diphosphate + 4-aminobenzoate <=> diphosphate(3-) + 7,8-dihydropteroate  (intracellular)
   Genes: MetaCyc_GH2I_205_MONOMER

3. GTP 8,9-lyase (cyclic pyranopterin monophosphate-forming) (MNXR61132_i), EC 4.1.99.18
   H2O + GTP <=> diphosphate(3-) + cyclic pyranopterin monophosphate hydrate  (intracellular)
   Genes: Shel_01630 or Shel_01640

4. R04638 (MNXR1717_i), EC 3.6.1.-, 3.6.1.n4
   H2O + 7,8-dihydroneopterin 3'-triphosphate(4-) <=> H(+) + diphosphate(3-) + 7,8-dihydroneopterin 3'-phosphate(2-)  (intracellular)

5. R04621 (MNXR1716_i), EC 3.6.1.-
   phosphate + 7,8-dihydroneopterin <=> 7,8-dihydroneopterin 3'-phosphate(2-) + H2O  (intracellular)

6. Tetrahydrofolyl-[Glu](n):L-glutamate gamma-ligase (ADP-forming) (MNXR36005_i), EC 6.3.2.17
   Tetrahydrofolyl-[Glu](n) + ATP + L-glutamate <=> Tetrahydrofolyl-[Glu](n) + ADP + phosphate  (intracellular)
   Genes: Shel_07720

7. Tetrahydrofolate:L-glutamate gamma-ligase (ADP-forming) (MNXR55940_i), EC 6.3.2.17
   ATP + (6S)-5,6,7,8-tetrahydrofolate + L-glutamate <=> a tetrahydrofolate-glutamate + ADP + phosphate  (intracellular)
   Genes: Shel_07720

8. chorismate:L-glutamine aminotransferase (MNXR30623_i), EC 2.6.1.85
   chorismate(2-) + L-glutamine zwitterion <=> 4-amino-4-deoxychorismate(1-) + L-glutamate  (intracellular)
   Genes: MetaCyc_GH2I_482_MONOMER or MetaCyc_GH2I_1269_MONOMER or MetaCyc_GH2I_1924_MONOMER

9. 4-amino-4-deoxychorismate pyruvate-lyase (MNXR467_i), EC 4.1.3.38
   H(+) + pyruvate + 4-aminobenzoate <=> 4-amino-4-deoxychorismate(1-)  (intracellular)

10. 2-amino-4-hydroxy-6-(D-erythro-1,2,3-trihydroxypropyl)-7,8-dihydropteridine glycolaldehyde-lyase (MNXR1567_i), EC 4.1.2.25
   7,8-dihydroneopterin <=> glycolaldehyde + 2-amino-6-(hydroxymethyl)-7,8-dihydropteridin-4-ol  (intracellular)
   Genes: Shel_27090 or MetaCyc_GH2I_2709_MONOMER

11. ATP:2-amino-4-hydroxy-6-hydroxymethyl-7,8-dihydropteridine 6'-pyrophosphotransferase (MNXR55638_i), EC 2.7.6.3
   H(+) + 2-Amino-4-hydroxy-6-hydroxymethyl-7,8-dihydropteridine diphosphate + AMP <=> ATP + 2-amino-6-(hydroxymethyl)-7,8-dihydropteridin-4-ol  (intracellular)
   Genes: MetaCyc_GH2I_205_MONOMER

12. 2-Amino-4-hydroxy-6-(erythro-1,2,3-trihydroxypropyl) dihydropteridine triphosphate hydrolase (MNXR59688_i), EC 3.5.4.16
   H(+) + H2O + 7,8-dihydroneopterin 3'-triphosphate(4-) <=> 2,5-Diamino-6-(5'-triphosphoryl-3',4'-trihydroxy-2'-oxopentyl)- amino-4-oxopyrimidine  (intracellular)
   Genes: Shel_20920 or Shel_24880

13. 2,5-Diaminopyrimidine nucleoside triphosphate mutase (MNXR59765_i), EC 3.5.4.16
   H(+) + triaminopyrimidine triphosphate <=> 2,5-Diamino-6-(5'-triphosphoryl-3',4'-trihydroxy-2'-oxopentyl)- amino-4-oxopyrimidine  (intracellular)
   Genes: Shel_20920 or Shel_24880

14. GTP 8,9-hydrolase (MNXR59148_i), EC 3.5.4.16
   H(+) + H2O + GTP <=> Formamidopyrimidine nucleoside triphosphate  (intracellular)
   Genes: Shel_20920 or Shel_24880

15. formamidopyrimidine nucleoside triphosphate amidohydrolase (MNXR59764_i), EC 3.5.4.16
   H2O + Formamidopyrimidine nucleoside triphosphate <=> 2 H(+) + formate + triaminopyrimidine triphosphate  (intracellular)
   Genes: Shel_20920 or Shel_24880

16. 7-carboxy-7-carbaguanine:ammonia ligase (ADP-forming) (MNXR19155_i), EC 6.3.4.20
   H(+) + H2O + 7-cyano-7-deazaguanine + ADP + phosphate <=> NH4(+) + ATP + 7-carboxy-7-deazaguanine  (intracellular)
   Genes: Shel_22460

17. 7-aminomethyl-7-carbaguanine:NADP+ oxidoreductase (MNXR8748_i), EC 1.7.1.13
   3 H(+) + 7-cyano-7-deazaguanine + 2 NADPH <=> 7-ammoniomethyl-7-deazaguanine + 2 NADP(+)  (intracellular)
   Genes: Shel_22450 or MetaCyc_GH2I_2246_MONOMER

18. 5,6,7,8-tetrahydrofolate:NADP+ oxidoreductase (MNXR1561_i), EC 1.5.1.3
   H(+) + dihydrofolate(2-) + NADPH <=> NADP(+) + (6S)-5,6,7,8-tetrahydrofolate  (intracellular)